SLIME pseudo reaction in Arabidopsis thaliana (part 2 of 2)
Subsystem of Model Exported from COBRA Toolbox (emilpaulitz/PCM), a genome-scale metabolic model of Arabidopsis thaliana. It holds 210 reactions.

113. SLIME reaction (SLIMEr_1286)
   [GL0301] TG(16:1(7Z)/16:1(7Z)/16:1(7Z)) [plastoglobuli] -> 3 FA 16:1(7Z) chain [chloroplast] + TG backbone [chloroplast]

114. SLIME reaction (SLIMEr_1287)
   [GL0301] TG(16:0/16:0/16:3(7Z,10Z,13Z)) [plastoglobuli] -> 2 FA 16:0 chain [chloroplast] + FA 16:3(7Z,10Z,13Z) chain [chloroplast] + TG backbone [chloroplast]

115. SLIME reaction (SLIMEr_1288)
   [GL0301] TG(16:2(7Z,10Z)/16:2(7Z,10Z)/16:0) [plastoglobuli] -> FA 16:0 chain [chloroplast] + 2 FA 16:2(7Z,10Z) chain [chloroplast] + TG backbone [chloroplast]

116. SLIME reaction (SLIMEr_1289)
   [GL0301] TG(16:1(7Z)_16:1(7Z)_16:2(7Z,10Z)) [plastoglobuli] -> 2 FA 16:1(7Z) chain [chloroplast] + FA 16:2(7Z,10Z) chain [chloroplast] + TG backbone [chloroplast]

117. SLIME reaction (SLIMEr_1290)
   [GL0301] TG(16:1(7Z)/16:0/16:3(7Z,10Z,13Z)) [plastoglobuli] -> FA 16:0 chain [chloroplast] + FA 16:1(7Z) chain [chloroplast] + FA 16:3(7Z,10Z,13Z) chain [chloroplast] + TG backbone [chloroplast]

118. SLIME reaction (SLIMEr_1291)
   [GL0301] TG(16:2(7Z,10Z)/16:3(7Z,10Z,13Z)/16:0) [plastoglobuli] -> FA 16:0 chain [chloroplast] + FA 16:2(7Z,10Z) chain [chloroplast] + FA 16:3(7Z,10Z,13Z) chain [chloroplast] + TG backbone [chloroplast]

119. SLIME reaction (SLIMEr_1292)
   [GL0301] TG(16:1(7Z)_16:2(7Z,10Z)_16:2(7Z,10Z)) [plastoglobuli] -> FA 16:1(7Z) chain [chloroplast] + 2 FA 16:2(7Z,10Z) chain [chloroplast] + TG backbone [chloroplast]

120. SLIME reaction (SLIMEr_1293)
   [GL0301] TG(16:1(7Z)/16:1(7Z)/16:3(7Z,10Z,13Z)) [plastoglobuli] -> 2 FA 16:1(7Z) chain [chloroplast] + FA 16:3(7Z,10Z,13Z) chain [chloroplast] + TG backbone [chloroplast]

121. SLIME reaction (SLIMEr_1294)
   [GL0301] TG(16:1(7Z)_16:2(7Z,10Z)_16:3(7Z,10Z,13Z)) [plastoglobuli] -> FA 16:1(7Z) chain [chloroplast] + FA 16:2(7Z,10Z) chain [chloroplast] + FA 16:3(7Z,10Z,13Z) chain [chloroplast] + TG backbone [chloroplast]

122. SLIME reaction (SLIMEr_1295)
   [GL0301] TG(16:2(7Z,10Z)/16:2(7Z,10Z)/16:2(7Z,10Z)) [plastoglobuli] -> 3 FA 16:2(7Z,10Z) chain [chloroplast] + TG backbone [chloroplast]

123. SLIME reaction (SLIMEr_1296)
   [GL0301] TG(16:2(7Z,10Z)_16:2(7Z,10Z)_16:3(7Z,10Z,13Z)) [plastoglobuli] -> 2 FA 16:2(7Z,10Z) chain [chloroplast] + FA 16:3(7Z,10Z,13Z) chain [chloroplast] + TG backbone [chloroplast]

124. SLIME reaction (SLIMEr_1297)
   [GL0301] TG(16:2(7Z,10Z)/16:3(7Z,10Z,13Z)/16:3(7Z,10Z,13Z)) [plastoglobuli] -> FA 16:2(7Z,10Z) chain [chloroplast] + 2 FA 16:3(7Z,10Z,13Z) chain [chloroplast] + TG backbone [chloroplast]

125. SLIME reaction (SLIMEr_1299)
   [GL0301] TG(16:0/16:0/18:0) [plastoglobuli] -> 2 FA 16:0 chain [chloroplast] + FA 18:0 chain [chloroplast] + TG backbone [chloroplast]

126. SLIME reaction (SLIMEr_1301)
   [GL0301] TG(16:0_16:0_18:1(9Z)) [plastoglobuli] -> 2 FA 16:0 chain [chloroplast] + FA 18:1(9Z) chain [chloroplast] + TG backbone [chloroplast]

127. SLIME reaction (SLIMEr_1302)
   [GL0301] TG(16:1(7Z)/16:0/18:0) [plastoglobuli] -> FA 16:0 chain [chloroplast] + FA 16:1(7Z) chain [chloroplast] + FA 18:0 chain [chloroplast] + TG backbone [chloroplast]

128. SLIME reaction (SLIMEr_1304)
   [GL0301] TG(16:0_16:1(7Z)_18:1(9Z)) [plastoglobuli] -> FA 16:0 chain [chloroplast] + FA 16:1(7Z) chain [chloroplast] + FA 18:1(9Z) chain [chloroplast] + TG backbone [chloroplast]

129. SLIME reaction (SLIMEr_1305)
   [GL0301] TG(16:1(7Z)/16:1(7Z)/18:0) [plastoglobuli] -> 2 FA 16:1(7Z) chain [chloroplast] + FA 18:0 chain [chloroplast] + TG backbone [chloroplast]

130. SLIME reaction (SLIMEr_1306)
   [GL0301] TG(16:0/16:0/18:2(9Z,12Z)) [plastoglobuli] -> 2 FA 16:0 chain [chloroplast] + FA 18:2(9Z,12Z) chain [chloroplast] + TG backbone [chloroplast]

131. SLIME reaction (SLIMEr_1308)
   [GL0301] TG(16:0_16:0_18:3(9Z,12Z,15Z)) [plastoglobuli] -> 2 FA 16:0 chain [chloroplast] + FA 18:3(9Z,12Z,15Z) chain [chloroplast] + TG backbone [chloroplast]

132. SLIME reaction (SLIMEr_1309)
   [GL0301] TG(16:0_16:2(7Z,10Z)_18:1(9Z)) [plastoglobuli] -> FA 16:0 chain [chloroplast] + FA 16:2(7Z,10Z) chain [chloroplast] + FA 18:1(9Z) chain [chloroplast] + TG backbone [chloroplast]

133. SLIME reaction (SLIMEr_1310)
   [GL0301] TG(16:0_16:1(7Z)_18:2(9Z,12Z)) [plastoglobuli] -> FA 16:0 chain [chloroplast] + FA 16:1(7Z) chain [chloroplast] + FA 18:2(9Z,12Z) chain [chloroplast] + TG backbone [chloroplast]

134. SLIME reaction (SLIMEr_1311)
   [GL0301] TG(16:1(7Z)_16:1(7Z)_18:1(9Z)) [plastoglobuli] -> 2 FA 16:1(7Z) chain [chloroplast] + FA 18:1(9Z) chain [chloroplast] + TG backbone [chloroplast]

135. SLIME reaction (SLIMEr_1312)
   [GL0301] TG(16:1(7Z)/16:2(7Z,10Z)/18:0) [plastoglobuli] -> FA 16:1(7Z) chain [chloroplast] + FA 16:2(7Z,10Z) chain [chloroplast] + FA 18:0 chain [chloroplast] + TG backbone [chloroplast]

136. SLIME reaction (SLIMEr_1313)
   [GL0301] TG(18:2(9Z,12Z)/16:2(7Z,10Z)/16:0) [plastoglobuli] -> FA 16:0 chain [chloroplast] + FA 16:2(7Z,10Z) chain [chloroplast] + FA 18:2(9Z,12Z) chain [chloroplast] + TG backbone [chloroplast]

137. SLIME reaction (SLIMEr_1314)
   [GL0301] TG(16:0_16:1(7Z)_18:3(9Z,12Z,15Z)) [plastoglobuli] -> FA 16:0 chain [chloroplast] + FA 16:1(7Z) chain [chloroplast] + FA 18:3(9Z,12Z,15Z) chain [chloroplast] + TG backbone [chloroplast]

138. SLIME reaction (SLIMEr_1315)
   [GL0301] TG(16:1(7Z)_16:2(7Z,10Z)_18:1(9Z)) [plastoglobuli] -> FA 16:1(7Z) chain [chloroplast] + FA 16:2(7Z,10Z) chain [chloroplast] + FA 18:1(9Z) chain [chloroplast] + TG backbone [chloroplast]

139. SLIME reaction (SLIMEr_1316)
   [GL0301] TG(16:1(7Z)_16:1(7Z)_18:2(9Z,12Z)) [plastoglobuli] -> 2 FA 16:1(7Z) chain [chloroplast] + FA 18:2(9Z,12Z) chain [chloroplast] + TG backbone [chloroplast]

140. SLIME reaction (SLIMEr_1317)
   [GL0301] TG(18:1(9Z)/16:0/16:3(7Z,10Z,13Z)) [plastoglobuli] -> FA 16:0 chain [chloroplast] + FA 16:3(7Z,10Z,13Z) chain [chloroplast] + FA 18:1(9Z) chain [chloroplast] + TG backbone [chloroplast]

141. SLIME reaction (SLIMEr_1318)
   [GL0301] TG(16:2(7Z,10Z)/16:2(7Z,10Z)/18:0) [plastoglobuli] -> 2 FA 16:2(7Z,10Z) chain [chloroplast] + FA 18:0 chain [chloroplast] + TG backbone [chloroplast]

142. SLIME reaction (SLIMEr_1319)
   [GL0301] TG(18:2(9Z,12Z)/16:3(7Z,10Z,13Z)/16:0) [plastoglobuli] -> FA 16:0 chain [chloroplast] + FA 16:3(7Z,10Z,13Z) chain [chloroplast] + FA 18:2(9Z,12Z) chain [chloroplast] + TG backbone [chloroplast]

143. SLIME reaction (SLIMEr_1320)
   [GL0301] TG(16:0_16:2(7Z,10Z)_18:3(9Z,12Z,15Z)) [plastoglobuli] -> FA 16:0 chain [chloroplast] + FA 16:2(7Z,10Z) chain [chloroplast] + FA 18:3(9Z,12Z,15Z) chain [chloroplast] + TG backbone [chloroplast]

144. SLIME reaction (SLIMEr_1321)
   [GL0301] TG(16:1(7Z)_16:2(7Z,10Z)_18:2(9Z,12Z)) [plastoglobuli] -> FA 16:1(7Z) chain [chloroplast] + FA 16:2(7Z,10Z) chain [chloroplast] + FA 18:2(9Z,12Z) chain [chloroplast] + TG backbone [chloroplast]

145. SLIME reaction (SLIMEr_1322)
   [GL0301] TG(16:2(7Z,10Z)_16:2(7Z,10Z)_18:1(9Z)) [plastoglobuli] -> 2 FA 16:2(7Z,10Z) chain [chloroplast] + FA 18:1(9Z) chain [chloroplast] + TG backbone [chloroplast]

146. SLIME reaction (SLIMEr_1323)
   [GL0301] TG(18:1(9Z)/16:1(7Z)/16:3(7Z,10Z,13Z)) [plastoglobuli] -> FA 16:1(7Z) chain [chloroplast] + FA 16:3(7Z,10Z,13Z) chain [chloroplast] + FA 18:1(9Z) chain [chloroplast] + TG backbone [chloroplast]

147. SLIME reaction (SLIMEr_1324)
   [GL0301] TG(16:2(7Z,10Z)/16:3(7Z,10Z,13Z)/18:0) [plastoglobuli] -> FA 16:2(7Z,10Z) chain [chloroplast] + FA 16:3(7Z,10Z,13Z) chain [chloroplast] + FA 18:0 chain [chloroplast] + TG backbone [chloroplast]

148. SLIME reaction (SLIMEr_1325)
   [GL0301] TG(16:1(7Z)/16:1(7Z)/18:3(9Z,12Z,15Z)) [plastoglobuli] -> 2 FA 16:1(7Z) chain [chloroplast] + FA 18:3(9Z,12Z,15Z) chain [chloroplast] + TG backbone [chloroplast]

149. SLIME reaction (SLIMEr_1326)
   [GL0301] TG(16:0_16:3(7Z,10Z,13Z)_18:3(9Z,12Z,15Z)) [plastoglobuli] -> FA 16:0 chain [chloroplast] + FA 16:3(7Z,10Z,13Z) chain [chloroplast] + FA 18:3(9Z,12Z,15Z) chain [chloroplast] + TG backbone [chloroplast]

150. SLIME reaction (SLIMEr_1327)
   [GL0301] TG(16:1(7Z)_16:3(7Z,10Z,13Z)_18:2(9Z,12Z)) [plastoglobuli] -> FA 16:1(7Z) chain [chloroplast] + FA 16:3(7Z,10Z,13Z) chain [chloroplast] + FA 18:2(9Z,12Z) chain [chloroplast] + TG backbone [chloroplast]

151. SLIME reaction (SLIMEr_1328)
   [GL0301] TG(16:1(7Z)_16:2(7Z,10Z)_18:3(9Z,12Z,15Z)) [plastoglobuli] -> FA 16:1(7Z) chain [chloroplast] + FA 16:2(7Z,10Z) chain [chloroplast] + FA 18:3(9Z,12Z,15Z) chain [chloroplast] + TG backbone [chloroplast]

152. SLIME reaction (SLIMEr_1329)
   [GL0301] TG(16:2(7Z,10Z)_16:2(7Z,10Z)_18:2(9Z,12Z)) [plastoglobuli] -> 2 FA 16:2(7Z,10Z) chain [chloroplast] + FA 18:2(9Z,12Z) chain [chloroplast] + TG backbone [chloroplast]

153. SLIME reaction (SLIMEr_1330)
   [GL0301] TG(16:2(7Z,10Z)_16:3(7Z,10Z,13Z)_18:1(9Z)) [plastoglobuli] -> FA 16:2(7Z,10Z) chain [chloroplast] + FA 16:3(7Z,10Z,13Z) chain [chloroplast] + FA 18:1(9Z) chain [chloroplast] + TG backbone [chloroplast]

154. SLIME reaction (SLIMEr_1331)
   [GL0301] TG(18:3(9Z,12Z,15Z)/16:3(7Z,10Z,13Z)/16:1(7Z)) [plastoglobuli] -> FA 16:1(7Z) chain [chloroplast] + FA 16:3(7Z,10Z,13Z) chain [chloroplast] + FA 18:3(9Z,12Z,15Z) chain [chloroplast] + TG backbone [chloroplast]

155. SLIME reaction (SLIMEr_1332)
   [GL0301] TG(16:2(7Z,10Z)_16:3(7Z,10Z,13Z)_18:2(9Z,12Z)) [plastoglobuli] -> FA 16:2(7Z,10Z) chain [chloroplast] + FA 16:3(7Z,10Z,13Z) chain [chloroplast] + FA 18:2(9Z,12Z) chain [chloroplast] + TG backbone [chloroplast]

156. SLIME reaction (SLIMEr_1333)
   [GL0301] TG(16:2(7Z,10Z)_16:2(7Z,10Z)_18:3(9Z,12Z,15Z)) [plastoglobuli] -> 2 FA 16:2(7Z,10Z) chain [chloroplast] + FA 18:3(9Z,12Z,15Z) chain [chloroplast] + TG backbone [chloroplast]

157. SLIME reaction (SLIMEr_1334)
   [GL0301] TG(16:2(7Z,10Z)_16:3(7Z,10Z,13Z)_18:3(9Z,12Z,15Z)) [plastoglobuli] -> FA 16:2(7Z,10Z) chain [chloroplast] + FA 16:3(7Z,10Z,13Z) chain [chloroplast] + FA 18:3(9Z,12Z,15Z) chain [chloroplast] + TG backbone [chloroplast]

158. SLIME reaction (SLIMEr_1335)
   [GL0301] TG(18:2(9Z,12Z)/16:3(7Z,10Z,13Z)/16:3(7Z,10Z,13Z)) [plastoglobuli] -> 2 FA 16:3(7Z,10Z,13Z) chain [chloroplast] + FA 18:2(9Z,12Z) chain [chloroplast] + TG backbone [chloroplast]

159. SLIME reaction (SLIMEr_1336)
   [GL0301] TG(18:3(9Z,12Z,15Z)/16:3(7Z,10Z,13Z)/16:3(7Z,10Z,13Z)) [plastoglobuli] -> 2 FA 16:3(7Z,10Z,13Z) chain [chloroplast] + FA 18:3(9Z,12Z,15Z) chain [chloroplast] + TG backbone [chloroplast]

160. SLIME reaction (SLIMEr_1339)
   [GL0301] TG(18:1(9Z)/16:0/18:0) [plastoglobuli] -> FA 16:0 chain [chloroplast] + FA 18:0 chain [chloroplast] + FA 18:1(9Z) chain [chloroplast] + TG backbone [chloroplast]

161. SLIME reaction (SLIMEr_1343)
   [GL0301] TG(18:1(9Z)/16:1(7Z)/18:0) [plastoglobuli] -> FA 16:1(7Z) chain [chloroplast] + FA 18:0 chain [chloroplast] + FA 18:1(9Z) chain [chloroplast] + TG backbone [chloroplast]

162. SLIME reaction (SLIMEr_1345)
   [GL0301] TG(18:1(9Z)/16:0/18:1(9Z)) [plastoglobuli] -> FA 16:0 chain [chloroplast] + 2 FA 18:1(9Z) chain [chloroplast] + TG backbone [chloroplast]

163. SLIME reaction (SLIMEr_1348)
   [GL0301] TG(16:0_18:1(9Z)_18:2(9Z,12Z)) [plastoglobuli] -> FA 16:0 chain [chloroplast] + FA 18:1(9Z) chain [chloroplast] + FA 18:2(9Z,12Z) chain [chloroplast] + TG backbone [chloroplast]

164. SLIME reaction (SLIMEr_1350)
   [GL0301] TG(16:0/18:3(9Z,12Z,15Z)/18:0) [plastoglobuli] -> FA 16:0 chain [chloroplast] + FA 18:0 chain [chloroplast] + FA 18:3(9Z,12Z,15Z) chain [chloroplast] + TG backbone [chloroplast]

165. SLIME reaction (SLIMEr_1351)
   [GL0301] TG(18:1(9Z)/16:2(7Z,10Z)/18:0) [plastoglobuli] -> FA 16:2(7Z,10Z) chain [chloroplast] + FA 18:0 chain [chloroplast] + FA 18:1(9Z) chain [chloroplast] + TG backbone [chloroplast]

166. SLIME reaction (SLIMEr_1352)
   [GL0301] TG(18:2(9Z,12Z)/16:1(7Z)/18:0) [plastoglobuli] -> FA 16:1(7Z) chain [chloroplast] + FA 18:0 chain [chloroplast] + FA 18:2(9Z,12Z) chain [chloroplast] + TG backbone [chloroplast]

167. SLIME reaction (SLIMEr_1353)
   [GL0301] TG(18:1(9Z)/16:1(7Z)/18:1(9Z)) [plastoglobuli] -> FA 16:1(7Z) chain [chloroplast] + 2 FA 18:1(9Z) chain [chloroplast] + TG backbone [chloroplast]

168. SLIME reaction (SLIMEr_1355)
   [GL0301] TG(18:2(9Z,12Z)/18:2(9Z,12Z)/16:0) [plastoglobuli] -> FA 16:0 chain [chloroplast] + 2 FA 18:2(9Z,12Z) chain [chloroplast] + TG backbone [chloroplast]

169. SLIME reaction (SLIMEr_1357)
   [GL0301] TG(16:1(7Z)_18:1(9Z)_18:2(9Z,12Z)) [plastoglobuli] -> FA 16:1(7Z) chain [chloroplast] + FA 18:1(9Z) chain [chloroplast] + FA 18:2(9Z,12Z) chain [chloroplast] + TG backbone [chloroplast]

170. SLIME reaction (SLIMEr_1358)
   [GL0301] TG(18:2(9Z,12Z)/16:2(7Z,10Z)/18:0) [plastoglobuli] -> FA 16:2(7Z,10Z) chain [chloroplast] + FA 18:0 chain [chloroplast] + FA 18:2(9Z,12Z) chain [chloroplast] + TG backbone [chloroplast]

171. SLIME reaction (SLIMEr_1359)
   [GL0301] TG(16:0_18:1(9Z)_18:3(9Z,12Z,15Z)) [plastoglobuli] -> FA 16:0 chain [chloroplast] + FA 18:1(9Z) chain [chloroplast] + FA 18:3(9Z,12Z,15Z) chain [chloroplast] + TG backbone [chloroplast]

172. SLIME reaction (SLIMEr_1360)
   [GL0301] TG(18:1(9Z)/16:2(7Z,10Z)/18:1(9Z)) [plastoglobuli] -> FA 16:2(7Z,10Z) chain [chloroplast] + 2 FA 18:1(9Z) chain [chloroplast] + TG backbone [chloroplast]

173. SLIME reaction (SLIMEr_1362)
   [GL0301] TG(16:0_18:2(9Z,12Z)_18:3(9Z,12Z,15Z)) [plastoglobuli] -> FA 16:0 chain [chloroplast] + FA 18:2(9Z,12Z) chain [chloroplast] + FA 18:3(9Z,12Z,15Z) chain [chloroplast] + TG backbone [chloroplast]

174. SLIME reaction (SLIMEr_1363)
   [GL0301] TG(16:1(7Z)_18:2(9Z,12Z)_18:2(9Z,12Z)) [plastoglobuli] -> FA 16:1(7Z) chain [chloroplast] + 2 FA 18:2(9Z,12Z) chain [chloroplast] + TG backbone [chloroplast]

175. SLIME reaction (SLIMEr_1364)
   [GL0301] TG(16:2(7Z,10Z)_18:1(9Z)_18:2(9Z,12Z)) [plastoglobuli] -> FA 16:2(7Z,10Z) chain [chloroplast] + FA 18:1(9Z) chain [chloroplast] + FA 18:2(9Z,12Z) chain [chloroplast] + TG backbone [chloroplast]

176. SLIME reaction (SLIMEr_1365)
   [GL0301] TG(18:2(9Z,12Z)/16:3(7Z,10Z,13Z)/18:0) [plastoglobuli] -> FA 16:3(7Z,10Z,13Z) chain [chloroplast] + FA 18:0 chain [chloroplast] + FA 18:2(9Z,12Z) chain [chloroplast] + TG backbone [chloroplast]

177. SLIME reaction (SLIMEr_1366)
   [GL0301] TG(18:3(9Z,12Z,15Z)/16:2(7Z,10Z)/18:0) [plastoglobuli] -> FA 16:2(7Z,10Z) chain [chloroplast] + FA 18:0 chain [chloroplast] + FA 18:3(9Z,12Z,15Z) chain [chloroplast] + TG backbone [chloroplast]

178. SLIME reaction (SLIMEr_1367)
   [GL0301] TG(18:1(9Z)/16:1(7Z)/18:3(9Z,12Z,15Z)) [plastoglobuli] -> FA 16:1(7Z) chain [chloroplast] + FA 18:1(9Z) chain [chloroplast] + FA 18:3(9Z,12Z,15Z) chain [chloroplast] + TG backbone [chloroplast]

179. SLIME reaction (SLIMEr_1369)
   [GL0301] TG(16:0_18:3(9Z,12Z,15Z)_18:3(9Z,12Z,15Z)) [plastoglobuli] -> FA 16:0 chain [chloroplast] + 2 FA 18:3(9Z,12Z,15Z) chain [chloroplast] + TG backbone [chloroplast]

180. SLIME reaction (SLIMEr_1370)
   [GL0301] TG(16:1(7Z)_18:2(9Z,12Z)_18:3(9Z,12Z,15Z)) [plastoglobuli] -> FA 16:1(7Z) chain [chloroplast] + FA 18:2(9Z,12Z) chain [chloroplast] + FA 18:3(9Z,12Z,15Z) chain [chloroplast] + TG backbone [chloroplast]

181. SLIME reaction (SLIMEr_1371)
   [GL0301] TG(16:2(7Z,10Z)_18:2(9Z,12Z)_18:2(9Z,12Z)) [plastoglobuli] -> FA 16:2(7Z,10Z) chain [chloroplast] + 2 FA 18:2(9Z,12Z) chain [chloroplast] + TG backbone [chloroplast]

182. SLIME reaction (SLIMEr_1372)
   [GL0301] TG(16:3(7Z,10Z,13Z)_18:1(9Z)_18:2(9Z,12Z)) [plastoglobuli] -> FA 16:3(7Z,10Z,13Z) chain [chloroplast] + FA 18:1(9Z) chain [chloroplast] + FA 18:2(9Z,12Z) chain [chloroplast] + TG backbone [chloroplast]

183. SLIME reaction (SLIMEr_1373)
   [GL0301] TG(18:3(9Z,12Z,15Z)/16:3(7Z,10Z,13Z)/18:0) [plastoglobuli] -> FA 16:3(7Z,10Z,13Z) chain [chloroplast] + FA 18:0 chain [chloroplast] + FA 18:3(9Z,12Z,15Z) chain [chloroplast] + TG backbone [chloroplast]

184. SLIME reaction (SLIMEr_1374)
   [GL0301] TG(16:2(7Z,10Z)_18:1(9Z)_18:3(9Z,12Z,15Z)) [plastoglobuli] -> FA 16:2(7Z,10Z) chain [chloroplast] + FA 18:1(9Z) chain [chloroplast] + FA 18:3(9Z,12Z,15Z) chain [chloroplast] + TG backbone [chloroplast]

185. SLIME reaction (SLIMEr_1375)
   [GL0301] TG(18:3(9Z,12Z,15Z)/18:3(9Z,12Z,15Z)/16:1(7Z)) [plastoglobuli] -> FA 16:1(7Z) chain [chloroplast] + 2 FA 18:3(9Z,12Z,15Z) chain [chloroplast] + TG backbone [chloroplast]

186. SLIME reaction (SLIMEr_1376)
   [GL0301] TG(16:2(7Z,10Z)_18:2(9Z,12Z)_18:3(9Z,12Z,15Z)) [plastoglobuli] -> FA 16:2(7Z,10Z) chain [chloroplast] + FA 18:2(9Z,12Z) chain [chloroplast] + FA 18:3(9Z,12Z,15Z) chain [chloroplast] + TG backbone [chloroplast]

187. SLIME reaction (SLIMEr_1377)
   [GL0301] TG(16:3(7Z,10Z,13Z)_18:2(9Z,12Z)_18:2(9Z,12Z)) [plastoglobuli] -> FA 16:3(7Z,10Z,13Z) chain [chloroplast] + 2 FA 18:2(9Z,12Z) chain [chloroplast] + TG backbone [chloroplast]

188. SLIME reaction (SLIMEr_1378)
   [GL0301] TG(18:3(9Z,12Z,15Z)/16:3(7Z,10Z,13Z)/18:1(9Z)) [plastoglobuli] -> FA 16:3(7Z,10Z,13Z) chain [chloroplast] + FA 18:1(9Z) chain [chloroplast] + FA 18:3(9Z,12Z,15Z) chain [chloroplast] + TG backbone [chloroplast]

189. SLIME reaction (SLIMEr_1379)
   [GL0301] TG(16:2(7Z,10Z)_18:3(9Z,12Z,15Z)_18:3(9Z,12Z,15Z)) [plastoglobuli] -> FA 16:2(7Z,10Z) chain [chloroplast] + 2 FA 18:3(9Z,12Z,15Z) chain [chloroplast] + TG backbone [chloroplast]

190. SLIME reaction (SLIMEr_1380)
   [GL0301] TG(16:3(7Z,10Z,13Z)_18:2(9Z,12Z)_18:3(9Z,12Z,15Z)) [plastoglobuli] -> FA 16:3(7Z,10Z,13Z) chain [chloroplast] + FA 18:2(9Z,12Z) chain [chloroplast] + FA 18:3(9Z,12Z,15Z) chain [chloroplast] + TG backbone [chloroplast]

191. SLIME reaction (SLIMEr_1381)
   [GL0301] TG(16:3(7Z,10Z,13Z)_18:3(9Z,12Z,15Z)_18:3(9Z,12Z,15Z)) [plastoglobuli] -> FA 16:3(7Z,10Z,13Z) chain [chloroplast] + 2 FA 18:3(9Z,12Z,15Z) chain [chloroplast] + TG backbone [chloroplast]

192. SLIME reaction (SLIMEr_1394)
   [GL0301] TG(18:1(9Z)/18:2(9Z,12Z)/18:0) [plastoglobuli] -> FA 18:0 chain [chloroplast] + FA 18:1(9Z) chain [chloroplast] + FA 18:2(9Z,12Z) chain [chloroplast] + TG backbone [chloroplast]

193. SLIME reaction (SLIMEr_1402)
   [GL0301] TG(18:2(9Z,12Z)/18:2(9Z,12Z)/18:0) [plastoglobuli] -> FA 18:0 chain [chloroplast] + 2 FA 18:2(9Z,12Z) chain [chloroplast] + TG backbone [chloroplast]

194. SLIME reaction (SLIMEr_1404)
   [GL0301] TG(18:1(9Z)/18:2(9Z,12Z)/18:1(9Z)) [plastoglobuli] -> 2 FA 18:1(9Z) chain [chloroplast] + FA 18:2(9Z,12Z) chain [chloroplast] + TG backbone [chloroplast]

195. SLIME reaction (SLIMEr_1409)
   [GL0301] TG(18:2(9Z,12Z)/18:3(9Z,12Z,15Z)/18:0) [plastoglobuli] -> FA 18:0 chain [chloroplast] + FA 18:2(9Z,12Z) chain [chloroplast] + FA 18:3(9Z,12Z,15Z) chain [chloroplast] + TG backbone [chloroplast]

196. SLIME reaction (SLIMEr_1411)
   [GL0301] TG(18:1(9Z)_18:2(9Z,12Z)_18:2(9Z,12Z)) [plastoglobuli] -> FA 18:1(9Z) chain [chloroplast] + 2 FA 18:2(9Z,12Z) chain [chloroplast] + TG backbone [chloroplast]

197. SLIME reaction (SLIMEr_1415)
   [GL0301] TG(18:3(9Z,12Z,15Z)/18:3(9Z,12Z,15Z)/18:0) [plastoglobuli] -> FA 18:0 chain [chloroplast] + 2 FA 18:3(9Z,12Z,15Z) chain [chloroplast] + TG backbone [chloroplast]

198. SLIME reaction (SLIMEr_1417)
   [GL0301] TG(18:1(9Z)_18:2(9Z,12Z)_18:3(9Z,12Z,15Z)) [plastoglobuli] -> FA 18:1(9Z) chain [chloroplast] + FA 18:2(9Z,12Z) chain [chloroplast] + FA 18:3(9Z,12Z,15Z) chain [chloroplast] + TG backbone [chloroplast]

199. SLIME reaction (SLIMEr_1419)
   [GL0301] TG(18:2(9Z,12Z)/18:2(9Z,12Z)/18:2(9Z,12Z)) [plastoglobuli] -> 3 FA 18:2(9Z,12Z) chain [chloroplast] + TG backbone [chloroplast]

200. SLIME reaction (SLIMEr_1421)
   [GL0301] TG(18:3(9Z,12Z,15Z)/18:3(9Z,12Z,15Z)/18:1(9Z)) [plastoglobuli] -> FA 18:1(9Z) chain [chloroplast] + 2 FA 18:3(9Z,12Z,15Z) chain [chloroplast] + TG backbone [chloroplast]

201. SLIME reaction (SLIMEr_1423)
   [GL0301] TG(18:2(9Z,12Z)_18:2(9Z,12Z)_18:3(9Z,12Z,15Z)) [plastoglobuli] -> 2 FA 18:2(9Z,12Z) chain [chloroplast] + FA 18:3(9Z,12Z,15Z) chain [chloroplast] + TG backbone [chloroplast]

202. SLIME reaction (SLIMEr_1425)
   [GL0301] TG(18:2(9Z,12Z)_18:3(9Z,12Z,15Z)_18:3(9Z,12Z,15Z)) [plastoglobuli] -> FA 18:2(9Z,12Z) chain [chloroplast] + 2 FA 18:3(9Z,12Z,15Z) chain [chloroplast] + TG backbone [chloroplast]

203. SLIME reaction (SLIMEr_1427)
   [GL0301] TG(18:3(9Z,12Z,15Z)/18:3(9Z,12Z,15Z)/18:3(9Z,12Z,15Z)) [plastoglobuli] -> 3 FA 18:3(9Z,12Z,15Z) chain [chloroplast] + TG backbone [chloroplast]

204. SLIME reaction (SLIMEr_1628)
   [FA0101] FA 16:1(7Z) [chloroplastMembrane] -> FA 16:1(7Z) chain [chloroplast] + fatty acid backbone [chloroplast]

205. SLIME reaction (SLIMEr_1629)
   [FA0101] FA 16:2(7Z,10Z) [chloroplastMembrane] -> FA 16:2(7Z,10Z) chain [chloroplast] + fatty acid backbone [chloroplast]

206. SLIME reaction (SLIMEr_1630)
   [FA0101] FA 16:3(7Z,10Z,13Z) [chloroplastMembrane] -> FA 16:3(7Z,10Z,13Z) chain [chloroplast] + fatty acid backbone [chloroplast]

207. SLIME reaction (SLIMEr_1631)
   [FA0101] FA 18:2(9Z,12Z) [chloroplastMembrane] -> FA 18:2(9Z,12Z) chain [chloroplast] + fatty acid backbone [chloroplast]

208. SLIME reaction (SLIMEr_1632)
   [FA0101] FA 18:3(9Z,12Z,15Z) [chloroplastMembrane] -> FA 18:3(9Z,12Z,15Z) chain [chloroplast] + fatty acid backbone [chloroplast]

209. SLIME reaction (SLIMEr_269)
   [PR010401] Chlorophyll_a -> Chlorophyll backbone + Chlorophyll-a chain + Phytyl chain  (chloroplast)

210. SLIME reaction (SLIMEr_270)
   [PR010401] Chlorophyll_b -> Chlorophyll backbone + Chlorophyll-b chain + Phytyl chain  (chloroplast)